Cell Envelope Biosynthesis in Bradyrhizobium diazoefficiens USDA 110
Subsystem of EMBL GEMs Bradyrhizobium diazoefficiens USDA 110, a genome-scale metabolic model of Bradyrhizobium diazoefficiens USDA 110. It holds 121 reactions and 62 genes.
The model file names no subsystems; reactions are grouped by the subsystem or pathway that their identifiers have in BiGG, VMH, KEGG or MetaCyc, so a group may be only a fragment of its pathway.

reaction | equation | compartment | EC | gene rule | PMID
3-oxoacyl-[acyl-carrier-protein] reductase (n-C4:0) | Acetoacetyl-ACP + H+ + NADPH <=> (3R)-3-Hydroxyacyl-[acyl-carrier protein] + NADP+ | cytosol | 1.1.1.100 | NP_767870.1 or NP_768786.1 or NP_770365.1 or NP_770553.1 or NP_770723.1 | -
3-hydroxyacyl-[acyl-carrier-protein] dehydratase (n-C4:0) | (3R)-3-Hydroxyacyl-[acyl-carrier protein] => But-2-enoyl-[acyl-carrier protein] + H2O | cytosol | 4.2.1.58 | NP_767409.1 or NP_770450.1 | -
Enoyl-[acyl-carrier-protein] reductase (NADH) (n-C4:0) | But-2-enoyl-[acyl-carrier protein] + H+ + NADH => Butyryl-ACP (n-C4:0ACP) + NAD+ | cytosol | 2.3.1.- | NP_767411.1 or NP_769269.1 or NP_769783.1 | -
3-oxoacyl-[acyl-carrier-protein] synthase (n-C6:0) | Butyryl-ACP (n-C4:0ACP) + H+ + Malonyl-[acyl-carrier protein] => 3-Oxohexanoyl-[acyl-carrier protein] + Acyl carrier protein + CO2 | cytosol | 2.3.1.86 | NP_767410.1 or NP_769169.1 or NP_770725.1 or NP_771660.1 | -
3-oxoacyl-[acyl-carrier-protein] reductase (n-C6:0) | 3-Oxohexanoyl-[acyl-carrier protein] + H+ + NADPH <=> (R)-3-Hydroxyhexanoyl-[acyl-carrier protein] + NADP+ | cytosol | 2.3.1.86 | NP_767870.1 or NP_768786.1 or NP_770365.1 or NP_770553.1 or NP_770723.1 | -
3-hydroxyacyl-[acyl-carrier-protein] dehydratase (n-C6:0) | (R)-3-Hydroxyhexanoyl-[acyl-carrier protein] => H2O + Trans-Hex-2-enoyl-[acyl-carrier protein] | cytosol | 4.2.1.59 | NP_767409.1 or NP_770450.1 | -
Enoyl-[acyl-carrier-protein] reductase (NADH) (n-C6:0) | H+ + NADH + Trans-Hex-2-enoyl-[acyl-carrier protein] => Hexanoyl-ACP (n-C6:0ACP) + NAD+ | cytosol | 2.3.1.- | NP_767411.1 or NP_769269.1 or NP_769783.1 | -
3-oxoacyl-[acyl-carrier-protein] synthase (n-C8:0) | H+ + Hexanoyl-ACP (n-C6:0ACP) + Malonyl-[acyl-carrier protein] => 3-Oxooctanoyl-[acyl-carrier protein] + Acyl carrier protein + CO2 | cytosol | 2.3.1.86 | NP_767410.1 or NP_769169.1 or NP_770725.1 or NP_771660.1 | -
3-oxoacyl-[acyl-carrier-protein] reductase (n-C8:0) | 3-Oxooctanoyl-[acyl-carrier protein] + H+ + NADPH <=> (R)-3-Hydroxyoctanoyl-[acyl-carrier protein] + NADP+ | cytosol | 2.3.1.86 | NP_767870.1 or NP_768786.1 or NP_770365.1 or NP_770553.1 or NP_770723.1 | -
3-hydroxyacyl-[acyl-carrier-protein] dehydratase (n-C8:0) | (R)-3-Hydroxyoctanoyl-[acyl-carrier protein] => H2O + Trans-Oct-2-enoyl-[acyl-carrier protein] | cytosol | 4.2.1.59 | NP_767409.1 or NP_770450.1 | -
Enoyl-[acyl-carrier-protein] reductase (NADH) (n-C8:0) | H+ + NADH + Trans-Oct-2-enoyl-[acyl-carrier protein] => NAD+ + Octanoyl-ACP (n-C8:0ACP) | cytosol | 2.3.1.- | NP_767411.1 or NP_769269.1 or NP_769783.1 | -
3-oxoacyl-[acyl-carrier-protein] synthase (n-C10:0) | H+ + Malonyl-[acyl-carrier protein] + Octanoyl-ACP (n-C8:0ACP) => 3-Oxodecanoyl-[acyl-carrier protein] + Acyl carrier protein + CO2 | cytosol | 2.3.1.86 | NP_767410.1 or NP_769169.1 or NP_770725.1 or NP_771660.1 | -
3-oxoacyl-[acyl-carrier-protein] reductase (n-C10:0) | 3-Oxodecanoyl-[acyl-carrier protein] + H+ + NADPH <=> (R)-3-Hydroxydecanoyl-[acyl-carrier protein] + NADP+ | cytosol | 2.3.1.86 | NP_767870.1 or NP_768786.1 or NP_770365.1 or NP_770553.1 or NP_770723.1 | -
3-hydroxyacyl-[acyl-carrier-protein] dehydratase (n-C10:0) | (R)-3-Hydroxydecanoyl-[acyl-carrier protein] => H2O + Trans-Dec-2-enoyl-[acyl-carrier protein] | cytosol | 4.2.1.59 | NP_767409.1 or NP_770450.1 | -
Enoyl-[acyl-carrier-protein] reductase (NADH) (n-C10:0) | H+ + NADH + Trans-Dec-2-enoyl-[acyl-carrier protein] => Decanoyl-ACP (n-C10:0ACP) + NAD+ | cytosol | 2.3.1.- | NP_767411.1 or NP_769269.1 or NP_769783.1 | -
3-oxoacyl-[acyl-carrier-protein] synthase (n-C12:0) | Decanoyl-ACP (n-C10:0ACP) + H+ + Malonyl-[acyl-carrier protein] => 3-Oxododecanoyl-[acyl-carrier protein] + Acyl carrier protein + CO2 | cytosol | 2.3.1.86 | NP_767410.1 or NP_769169.1 or NP_770725.1 or NP_771660.1 | -
3-oxoacyl-[acyl-carrier-protein] reductase (n-C12:0) | 3-Oxododecanoyl-[acyl-carrier protein] + H+ + NADPH <=> (R)-3-Hydroxydodecanoyl-[acyl-carrier protein] + NADP+ | cytosol | 2.3.1.86 | NP_767870.1 or NP_768786.1 or NP_770365.1 or NP_770553.1 or NP_770723.1 | -
3-hydroxyacyl-[acyl-carrier-protein] dehydratase (n-C12:0) | (R)-3-Hydroxydodecanoyl-[acyl-carrier protein] => H2O + Trans-Dodec-2-enoyl-[acyl-carrier protein] | cytosol | 4.2.1.59 | NP_767409.1 or NP_770450.1 | -
Enoyl-[acyl-carrier-protein] reductase (NADH) (n-C12:0) | H+ + NADH + Trans-Dodec-2-enoyl-[acyl-carrier protein] => Dodecanoyl-ACP (n-C12:0ACP) + NAD+ | cytosol | 2.3.1.- | NP_767411.1 or NP_769269.1 or NP_769783.1 | -
3-oxoacyl-[acyl-carrier-protein] synthase (n-C14:0) | Dodecanoyl-ACP (n-C12:0ACP) + H+ + Malonyl-[acyl-carrier protein] => 3-Oxotetradecanoyl-[acyl-carrier protein] + Acyl carrier protein + CO2 | cytosol | 2.3.1.86 | NP_767410.1 or NP_769169.1 or NP_770725.1 or NP_771660.1 | -
3-oxoacyl-[acyl-carrier-protein] reductase (n-C14:0) | 3-Oxotetradecanoyl-[acyl-carrier protein] + H+ + NADPH <=> (R)-3-Hydroxytetradecanoyl-[acyl-carrier protein] + NADP+ | cytosol | 2.3.1.86 | NP_767870.1 or NP_768786.1 or NP_770365.1 or NP_770553.1 or NP_770723.1 | -
3-hydroxyacyl-[acyl-carrier-protein] dehydratase (n-C14:0) | (R)-3-Hydroxytetradecanoyl-[acyl-carrier protein] => H2O + Trans-Tetradec-2-enoyl-[acyl-carrier protein] | cytosol | 4.2.1.59 | NP_767409.1 or NP_770450.1 | -
Enoyl-[acyl-carrier-protein] reductase (NADH) (n-C14:0) | H+ + NADH + Trans-Tetradec-2-enoyl-[acyl-carrier protein] => Myristoyl-ACP (n-C14:0ACP) + NAD+ | cytosol | 2.3.1.- | NP_767411.1 or NP_769269.1 or NP_769783.1 | -
3-oxoacyl-[acyl-carrier-protein] synthase (n-C16:0) | H+ + Malonyl-[acyl-carrier protein] + Myristoyl-ACP (n-C14:0ACP) => 3-Oxohexadecanoyl-[acyl-carrier protein] + Acyl carrier protein + CO2 | cytosol | 2.3.1.86 | NP_767410.1 or NP_769169.1 or NP_770725.1 or NP_771660.1 | -
3-oxoacyl-[acyl-carrier-protein] reductase (n-C16:0) | 3-Oxohexadecanoyl-[acyl-carrier protein] + H+ + NADPH <=> R-3-hydroxypalmitoyl-[acyl-carrier protein] + NADP+ | cytosol | 2.3.1.86 | NP_767870.1 or NP_768786.1 or NP_770365.1 or NP_770553.1 or NP_770723.1 | -
3-hydroxyacyl-[acyl-carrier-protein] dehydratase (n-C16:0) | R-3-hydroxypalmitoyl-[acyl-carrier protein] => H2O + Trans-Hexadec-2-enoyl-[acyl-carrier protein] | cytosol | 4.2.1.59 | NP_767409.1 or NP_770450.1 | -
Enoyl-[acyl-carrier-protein] reductase (NADH) (n-C16:0) | H+ + NADH + Trans-Hexadec-2-enoyl-[acyl-carrier protein] => NAD+ + Palmitoyl-ACP (n-C16:0ACP) | cytosol | 1.3.1.9 | NP_767411.1 or NP_769269.1 or NP_769783.1 | -
3-oxoacyl-[acyl-carrier-protein] synthase (n-C18:0) | H+ + Malonyl-[acyl-carrier protein] + Palmitoyl-ACP (n-C16:0ACP) => 3-Oxooctadecanoyl-[acyl-carrier protein] + Acyl carrier protein + CO2 | cytosol | 2.3.1.41 | NP_767410.1 or NP_769169.1 or NP_770725.1 or NP_771660.1 | -
3-oxoacyl-[acyl-carrier-protein] reductase (n-C18:0) | 3-Oxooctadecanoyl-[acyl-carrier protein] + H+ + NADPH <=> (R)-3-Hydroxyoctadecanoyl-[acyl-carrier protein] + NADP+ | cytosol | 1.1.1.100 | NP_767870.1 or NP_768786.1 or NP_770365.1 or NP_770553.1 or NP_770723.1 | -
3-hydroxyacyl-[acyl-carrier-protein] dehydratase (n-C18:0) | (R)-3-Hydroxyoctadecanoyl-[acyl-carrier protein] => H2O + Trans-octadec-2-enoyl-[acyl-carrier protein] | cytosol | 4.2.1.61 | NP_767409.1 or NP_770450.1 | -
Enoyl-[acyl-carrier-protein] reductase (NADH) (n-C18:0) | H+ + NADH + Trans-octadec-2-enoyl-[acyl-carrier protein] => NAD+ + Octadecanoyl-ACP (n-C18:0ACP) | cytosol | 1.3.1.9 | NP_767411.1 or NP_769269.1 or NP_769783.1 | -
Enoyl-[acyl-carrier-protein] reductase (NADPH) (n-C18:0) | H+ + NADPH + Trans-octadec-2-enoyl-[acyl-carrier protein] => NADP+ + Octadecanoyl-ACP (n-C18:0ACP) | cytosol | 1.3.1.10 | NP_767411.1 or NP_769269.1 | -
Acyl-[acyl-carrier-protein] synthetase (n-C14:0) | Acyl carrier protein + ATP + Tetradecanoate (n-C14:0) => AMP + Myristoyl-ACP (n-C14:0ACP) + Diphosphate | cytosol | 6.2.1.20 | NP_768964.1 or NP_770891.1 or (NP_768964.1 and NP_770724.1) | -
Acyl-[acyl-carrier-protein] synthetase  (n-C14:1) | Acyl carrier protein + ATP + Tetradecenoate (n-C14:1) => AMP + Diphosphate + Cis-tetradec-7-enoyl-[acyl-carrier protein] (n-C14:1) | cytosol | 6.2.1.20 | NP_768964.1 or NP_770891.1 or (NP_768964.1 and NP_770724.1) | -
3-oxoacyl-[acyl-carrier-protein] synthase (n-C16:1) | H+ + Malonyl-[acyl-carrier protein] + Cis-tetradec-7-enoyl-[acyl-carrier protein] (n-C14:1) => 3-oxo-cis-palm-9-eoyl-[acyl-carrier protein] + Acyl carrier protein + CO2 | cytosol | 2.3.1.41 | NP_767410.1 or NP_769169.1 or NP_770725.1 or NP_771660.1 | -
3-oxoacyl-[acyl-carrier-protein] reductase (n-C16:1) | 3-oxo-cis-palm-9-eoyl-[acyl-carrier protein] + H+ + NADPH => (R)-3-hydroxy-cis-palm-9-eoyl-[acyl-carrier protein] + NADP+ | cytosol | 1.1.1.100 | NP_767870.1 or NP_768786.1 or NP_770365.1 or NP_770553.1 or NP_770723.1 | -
3-hydroxyacyl-[acyl-carrier-protein] dehydratase (n-C16:1) | (R)-3-hydroxy-cis-palm-9-eoyl-[acyl-carrier protein] => H2O + Trans-3-cis-9-palmitoleoyl-[acyl-carrier protein] | cytosol | 4.2.1.61 | NP_767409.1 or NP_770450.1 | -
Enoyl-[acyl-carrier-protein] reductase (NADH) (n-C16:1) | H+ + NADH + Trans-3-cis-9-palmitoleoyl-[acyl-carrier protein] => Cis-hexadec-9-enoyl-[acyl-carrier protein] (n-C16:1) + NAD+ | cytosol | 1.3.1.9 | NP_767411.1 or NP_769269.1 or NP_769783.1 | -
3-oxoacyl-[acyl-carrier-protein] synthase (n-C18:1) | H+ + Cis-hexadec-9-enoyl-[acyl-carrier protein] (n-C16:1) + Malonyl-[acyl-carrier protein] => 3-oxo-cis-vacc-11-enoyl-[acyl-carrier protein] + Acyl carrier protein + CO2 | cytosol | 2.3.1.179 | NP_767410.1 or NP_769169.1 or NP_770725.1 or NP_771660.1 | -
3-oxoacyl-[acyl-carrier-protein] reductase (n-C18:1) | 3-oxo-cis-vacc-11-enoyl-[acyl-carrier protein] + H+ + NADPH => (R)-3-hydroxy-cis-vacc-11-enoyl-[acyl-carrier protein] + NADP+ | cytosol | 1.1.1.100 | NP_767870.1 or NP_768786.1 or NP_770365.1 or NP_770553.1 or NP_770723.1 | -
3-hydroxyacyl-[acyl-carrier-protein] dehydratase (n-C18:1) | (R)-3-hydroxy-cis-vacc-11-enoyl-[acyl-carrier protein] => H2O + Trans-3-cis-11-vacceoyl-[acyl-carrier protein] | cytosol | 4.2.1.61 | NP_767409.1 or NP_770450.1 | -
Enoyl-[acyl-carrier-protein] reductase (NADH) (n-C18:1) | H+ + NADH + Trans-3-cis-11-vacceoyl-[acyl-carrier protein] => NAD+ + Cis-octadec-11-enoyl-[acyl-carrier protein] (n-C18:1) | cytosol | 1.3.1.9 | NP_767411.1 or NP_769269.1 or NP_769783.1 | -
Enoyl-[acyl-carrier-protein] reductase (NADPH) (n-C18:1) | H+ + NADPH + Trans-3-cis-11-vacceoyl-[acyl-carrier protein] => NADP+ + Cis-octadec-11-enoyl-[acyl-carrier protein] (n-C18:1) | cytosol | 1.3.1.10 | NP_767411.1 or NP_769269.1 | -
Acyl-[acyl-carrier-protein] synthetase  (n-C16:0) | Acyl carrier protein + ATP + Hexadecanoate (n-C16:0) => AMP + Palmitoyl-ACP (n-C16:0ACP) + Diphosphate | cytosol | 6.2.1.20 | NP_768964.1 or NP_770891.1 or (NP_768964.1 and NP_770724.1) | -
Acyl-[acyl-carrier-protein] synthetase  (n-C16:1) | Acyl carrier protein + ATP + Hexadecenoate (n-C16:1) => AMP + Cis-hexadec-9-enoyl-[acyl-carrier protein] (n-C16:1) + Diphosphate | cytosol | - | NP_768964.1 or NP_770891.1 or (NP_768964.1 and NP_770724.1) | -
Acyl-[acyl-carrier-protein] synthetase  (n-C18:1) | Acyl carrier protein + ATP + Octadecenoate (n-C18:1) => AMP + Cis-octadec-11-enoyl-[acyl-carrier protein] (n-C18:1) + Diphosphate | cytosol | - | NP_768964.1 or NP_770891.1 or (NP_768964.1 and NP_770724.1) | -
Acyl-[acyl-carrier-protein] synthetase  (n-C18:0) | Acyl carrier protein + ATP + Octadecanoate (n-C18:0) => AMP + Octadecanoyl-ACP (n-C18:0ACP) + Diphosphate | cytosol | 6.2.1.20 | NP_770891.1 or (NP_768964.1 and NP_770724.1) | -
Acyl-[acyl-carrier-protein] synthetase  (n-C12:0) | Acyl carrier protein + ATP + Dodecanoate (n-C12:0) => AMP + Dodecanoyl-ACP (n-C12:0ACP) + Diphosphate | cytosol | 6.2.1. | NP_770891.1 or (NP_768964.1 and NP_770724.1) | -
Acyl-[acyl-carrier-protein] synthetase  (n-C10:0) | Acyl carrier protein + ATP + Decanoate (n-C10:0) => AMP + Decanoyl-ACP (n-C10:0ACP) + Diphosphate | cytosol | 6.2.1.20 | NP_770891.1 or (NP_768964.1 and NP_770724.1) | -
Acyl-[acyl-carrier-protein] synthetase  (n-C8:0) | Acyl carrier protein + ATP + Octanoate (n-C8:0) => AMP + Octanoyl-ACP (n-C8:0ACP) + Diphosphate | cytosol | 6.2.1. | NP_770891.1 or (NP_768964.1 and NP_770724.1) | -
Enoyl-[acyl-carrier-protein] reductase (NADPH) (n-C16:1) | H+ + NADPH + Trans-3-cis-9-palmitoleoyl-[acyl-carrier protein] => Cis-hexadec-9-enoyl-[acyl-carrier protein] (n-C16:1) + NADP+ | cytosol | 1.3.1.10 | NP_767411.1 or NP_769269.1 | -
Enoyl-[acyl-carrier-protein] reductase (NADPH) (n-C16:0) | H+ + NADPH + Trans-Hexadec-2-enoyl-[acyl-carrier protein] => NADP+ + Palmitoyl-ACP (n-C16:0ACP) | cytosol | 1.3.1.10 | NP_767411.1 or NP_769269.1 | -
Enoyl-[acyl-carrier-protein] reductase (NADPH) (n-C14:0) | H+ + NADPH + Trans-Tetradec-2-enoyl-[acyl-carrier protein] => Myristoyl-ACP (n-C14:0ACP) + NADP+ | cytosol | 2.3.1.86 | NP_767411.1 or NP_769269.1 | -
Enoyl-[acyl-carrier-protein] reductase (NADPH) (n-C12:0) | H+ + NADPH + Trans-Dodec-2-enoyl-[acyl-carrier protein] => Dodecanoyl-ACP (n-C12:0ACP) + NADP+ | cytosol | 2.3.1.86 | NP_767411.1 or NP_769269.1 | -
Enoyl-[acyl-carrier-protein] reductase (NADPH) (n-C10:0) | H+ + NADPH + Trans-Dec-2-enoyl-[acyl-carrier protein] => Decanoyl-ACP (n-C10:0ACP) + NADP+ | cytosol | 2.3.1.86 | NP_767411.1 or NP_769269.1 | -
Trans-2-decenoyl-ACP isomerase | Trans-Dec-2-enoyl-[acyl-carrier protein] <=> Cis-dec-3-enoyl-[acyl-carrier protein] (n-C10:1) | cytosol | - | NP_767409.1 or NP_770450.1 | -
3-oxoacyl-[acyl-carrier-protein] synthase (n-C12:1) | Cis-dec-3-enoyl-[acyl-carrier protein] (n-C10:1) + H+ + Malonyl-[acyl-carrier protein] => 3-oxo-cis-dodec-5-enoyl-[acyl-carrier protein] + Acyl carrier protein + CO2 | cytosol | 2.3.1.41 | NP_767410.1 or NP_769169.1 or NP_770725.1 or NP_771660.1 | -
3-oxoacyl-[acyl-carrier-protein] reductase (n-C12:1) | 3-oxo-cis-dodec-5-enoyl-[acyl-carrier protein] + H+ + NADPH => (R)-3-hydroxy-cis-dodec-5-enoyl-[acyl-carrier protein] + NADP+ | cytosol | 1.1.1.100 | NP_767870.1 or NP_768786.1 or NP_770365.1 or NP_770553.1 or NP_770723.1 | -
3-hydroxyacyl-[acyl-carrier-protein] dehydratase (n-C12:1) | (R)-3-hydroxy-cis-dodec-5-enoyl-[acyl-carrier protein] => H2O + Trans-3-cis-5-dodecenoyl-[acyl-carrier protein] | cytosol | 4.2.1.61 | NP_767409.1 or NP_770450.1 | -
Enoyl-[acyl-carrier-protein] reductase (NADH) (n-C12:1) | H+ + NADH + Trans-3-cis-5-dodecenoyl-[acyl-carrier protein] => Cis-dodec-5-enoyl-[acyl-carrier protein] (n-C12:1) + NAD+ | cytosol | 1.3.1.9 | NP_767411.1 or NP_769269.1 or NP_769783.1 | -
3-oxoacyl-[acyl-carrier-protein] synthase (n-C14:1) | Cis-dodec-5-enoyl-[acyl-carrier protein] (n-C12:1) + H+ + Malonyl-[acyl-carrier protein] => 3-oxo-cis-myristol-7-eoyl-[acyl-carrier protein] + Acyl carrier protein + CO2 | cytosol | 2.3.1.41 | NP_767410.1 or NP_769169.1 or NP_770725.1 or NP_771660.1 | -
3-oxoacyl-[acyl-carrier-protein] reductase (n-C14:1) | 3-oxo-cis-myristol-7-eoyl-[acyl-carrier protein] + H+ + NADPH => (R)-3-hydroxy-cis-myristol-7-eoyl-[acyl-carrier protein] + NADP+ | cytosol | 1.1.1.100 | NP_767870.1 or NP_768786.1 or NP_770365.1 or NP_770553.1 or NP_770723.1 | -
3-hydroxyacyl-[acyl-carrier-protein] dehydratase (n-C14:1) | (R)-3-hydroxy-cis-myristol-7-eoyl-[acyl-carrier protein] => H2O + Trans-3-cis-7-myristoleoyl-[acyl-carrier protein] | cytosol | 4.2.1.61 | NP_767409.1 or NP_770450.1 | -
Enoyl-[acyl-carrier-protein] reductase (NADH) (n-C14:1) | H+ + NADH + Trans-3-cis-7-myristoleoyl-[acyl-carrier protein] => NAD+ + Cis-tetradec-7-enoyl-[acyl-carrier protein] (n-C14:1) | cytosol | 1.3.1.9 | NP_767411.1 or NP_769269.1 or NP_769783.1 | -
Enoyl-[acyl-carrier-protein] reductase (NADPH) (n-C14:1) | H+ + NADPH + Trans-3-cis-7-myristoleoyl-[acyl-carrier protein] => NADP+ + Cis-tetradec-7-enoyl-[acyl-carrier protein] (n-C14:1) | cytosol | 1.3.1.10 | NP_767411.1 or NP_769269.1 | -
Enoyl-[acyl-carrier-protein] reductase (NADPH) (n-C12:1) | H+ + NADPH + Trans-3-cis-5-dodecenoyl-[acyl-carrier protein] => Cis-dodec-5-enoyl-[acyl-carrier protein] (n-C12:1) + NADP+ | cytosol | 1.3.1.10 | NP_767411.1 or NP_769269.1 | -
Enoyl-[acyl-carrier-protein] reductase (NADPH) (n-C8:0) | H+ + NADPH + Trans-Oct-2-enoyl-[acyl-carrier protein] => NADP+ + Octanoyl-ACP (n-C8:0ACP) | cytosol | 2.3.1.86 | NP_767411.1 or NP_769269.1 | -
Enoyl-[acyl-carrier-protein] reductase (NADPH) (n-C6:0) | H+ + NADPH + Trans-Hex-2-enoyl-[acyl-carrier protein] => Hexanoyl-ACP (n-C6:0ACP) + NADP+ | cytosol | 2.3.1.86 | NP_767411.1 or NP_769269.1 | -
Enoyl-[acyl-carrier-protein] reductase (NADPH) (n-C4:0) | But-2-enoyl-[acyl-carrier protein] + H+ + NADPH => Butyryl-ACP (n-C4:0ACP) + NADP+ | cytosol | 2.3.1.86 | NP_767411.1 or NP_769269.1 | -
D-alanine-D-alanine ligase (reversible) | 2 D-Alanine + ATP <=> ADP + D-Alanyl-D-alanine + H+ + Phosphate | cytosol | 6.3.2.4 | NP_770045.1 or NP_773078.1 or NP_773239.1 or NP_774869.1 | -
UDP-N-acetylmuramoyl-L-alanyl-D-glutamyl-meso-2,6-diaminopimeloyl-D-alanyl-D-alanine synthetase | D-Alanyl-D-alanine + ATP + UDP-N-acetylmuramoyl-L-alanyl-D-gamma-glutamyl-meso-2,6-diaminopimelate => ADP + H+ + Phosphate + UDP-N-acetylmuramoyl-L-alanyl-D-glutamyl-meso-2,6-diaminopimeloyl-D-alanyl-D-alanine | cytosol | 6.3.2.10 | NP_773246.1 | -
Phospho-N-acetylmuramoyl-pentapeptide-transferase (meso-2,6-diaminopimelate) | Undecaprenyl phosphate + UDP-N-acetylmuramoyl-L-alanyl-D-glutamyl-meso-2,6-diaminopimeloyl-D-alanyl-D-alanine => Undecaprenyl-diphospho-N-acetylmuramoyl-L-alanyl-D-glutamyl-meso-2,6-diaminopimeloyl-D-alanyl-D-alanine + UMP | cytosol | 2.7.8.13 | NP_773245.1 | -
UDP-N-acetylglucosamine-N-acetylmuramyl-(pentapeptide)pyrophosphoryl-undecaprenol N-acetylglucosamine transferase | UDP-N-acetyl-D-glucosamine + Undecaprenyl-diphospho-N-acetylmuramoyl-L-alanyl-D-glutamyl-meso-2,6-diaminopimeloyl-D-alanyl-D-alanine => H+ + Undecaprenyl-diphospho-N-acetylmuramoyl-(N-acetylglucosamine)-L-ala-D-glu-meso-2,6-diaminopimeloyl-D-ala-D-ala + UDP | cytosol | 2.4.1.227 | NP_773242.1 | -
Ethanolamine ammonia-lyase | Ethanolamine => Acetaldehyde + Ammonium | cytosol | 4.3.1.7 | NP_769634.1 and NP_769636.1 | -
Fatty-acid-CoA ligase (decanoate transport via vectoral Co-A coupling) | ATP [cytosol] + CoA [cytosol] + Decanoate (n-C10:0) [periplasm] + H+ [periplasm] => AMP [cytosol] + Decanoyl-CoA (n-C10:0CoA) [cytosol] + H+ [cytosol] + Diphosphate [cytosol] | several | - | NP_767959.1 or NP_769588.1 or NP_770496.1 or NP_773933.1 or NP_774423.1 or NP_774504.1 | -
Fatty-acid-CoA thioesterase (decanoate) | Decanoyl-CoA (n-C10:0CoA) + H2O => CoA + Decanoate (n-C10:0) + H+ | cytosol | 3.1.2.2 | NP_767244.1 | -
Fatty-acid-CoA ligase (dodecanoate transport via vectoral Co-A coupling) | ATP [cytosol] + CoA [cytosol] + Dodecanoate (n-C12:0) [periplasm] + H+ [periplasm] => AMP [cytosol] + Dodecanoyl-CoA (n-C12:0CoA) [cytosol] + H+ [cytosol] + Diphosphate [cytosol] | several | - | NP_767959.1 or NP_769588.1 or NP_770496.1 or NP_773933.1 or NP_774423.1 or NP_774504.1 | -
Fatty-acid-CoA thioesterase (dodecanoate) | Dodecanoyl-CoA (n-C12:0CoA) + H2O => CoA + Dodecanoate (n-C12:0) + H+ | cytosol | 3.1.2.2 | NP_767244.1 | -
Fatty-acid-CoA ligase (tetradecanoate transport via vectoral Co-A coupling) | ATP [cytosol] + CoA [cytosol] + H+ [periplasm] + Tetradecanoate (n-C14:0) [periplasm] => AMP [cytosol] + H+ [cytosol] + Diphosphate [cytosol] + Tetradecanoyl-CoA (n-C14:0CoA) [cytosol] | several | - | NP_767959.1 or NP_769588.1 or NP_770496.1 or NP_773933.1 or NP_774423.1 or NP_774504.1 | -
Fatty-acid-CoA thioesterase (tetradecanoate) | H2O + Tetradecanoyl-CoA (n-C14:0CoA) => CoA + H+ + Tetradecanoate (n-C14:0) | cytosol | 3.1.2.2 | NP_767244.1 or NP_769070.1 | -
Fatty-acid-CoA ligase (tetradecenoate transport via vectoral Co-A coupling) | ATP [cytosol] + CoA [cytosol] + H+ [periplasm] + Tetradecenoate (n-C14:1) [periplasm] => AMP [cytosol] + H+ [cytosol] + Diphosphate [cytosol] + Tetradecenoyl-CoA (n-C14:1CoA) [cytosol] | several | - | NP_767959.1 or NP_769588.1 or NP_770496.1 or NP_774504.1 | -
Fatty-acid-CoA thioesterase (tetradecenoate) | H2O + Tetradecenoyl-CoA (n-C14:1CoA) => CoA + H+ + Tetradecenoate (n-C14:1) | cytosol | - | NP_767244.1 | -
Fatty-acid-CoA ligase (hexadecanoate transport via vectoral Co-A coupling) | ATP [cytosol] + CoA [cytosol] + H+ [periplasm] + Hexadecanoate (n-C16:0) [periplasm] => AMP [cytosol] + H+ [cytosol] + Palmitoyl-CoA (n-C16:0CoA) [cytosol] + Diphosphate [cytosol] | several | - | NP_767959.1 or NP_769588.1 or NP_770496.1 or NP_773933.1 or NP_774423.1 or NP_774504.1 | -
Fatty-acid-CoA thioesterase (hexadecanoate) | H2O + Palmitoyl-CoA (n-C16:0CoA) => CoA + H+ + Hexadecanoate (n-C16:0) | cytosol | 3.1.2.22 | NP_767244.1 or NP_769070.1 | -
Fatty-acid-CoA ligase (hexadecenoate transport via vectoral Co-A coupling) | ATP [cytosol] + CoA [cytosol] + H+ [periplasm] + Hexadecenoate (n-C16:1) [periplasm] => AMP [cytosol] + H+ [cytosol] + Hexadecenoyl-CoA (n-C16:1CoA) [cytosol] + Diphosphate [cytosol] | several | - | NP_767959.1 or NP_769588.1 or NP_770496.1 or NP_774504.1 | -
Fatty-acid-CoA thioesterase (hexadecenoate) | H2O + Hexadecenoyl-CoA (n-C16:1CoA) => CoA + H+ + Hexadecenoate (n-C16:1) | cytosol | - | NP_767244.1 or NP_769070.1 | -
Fatty-acid-CoA ligase (octadecanoate transport via vectoral Co-A coupling) | ATP [cytosol] + CoA [cytosol] + H+ [periplasm] + Octadecanoate (n-C18:0) [periplasm] => AMP [cytosol] + H+ [cytosol] + Diphosphate [cytosol] + Stearoyl-CoA (n-C18:0CoA) [cytosol] | several | - | NP_767959.1 or NP_769588.1 or NP_770496.1 or NP_774504.1 | -
Fatty-acid-CoA thioesterase (octadecanoate) | H2O + Stearoyl-CoA (n-C18:0CoA) => CoA + H+ + Octadecanoate (n-C18:0) | cytosol | 3.1.2.2 | NP_767244.1 | -
Fatty-acid-CoA ligase (octadecenoate transport via vectoral Co-A coupling) | ATP [cytosol] + CoA [cytosol] + H+ [periplasm] + Octadecenoate (n-C18:1) [periplasm] => AMP [cytosol] + H+ [cytosol] + Octadecenoyl-CoA (n-C18:1CoA) [cytosol] + Diphosphate [cytosol] | several | - | NP_767959.1 or NP_769588.1 or NP_770496.1 or NP_774504.1 | -
Fatty-acid-CoA thioesterase (octadecenoate) | H2O + Octadecenoyl-CoA (n-C18:1CoA) => CoA + H+ + Octadecenoate (n-C18:1) | cytosol | - | NP_767244.1 | -
Fatty-acid-CoA ligase (hexanoate transport via vectoral Co-A coupling) | ATP [cytosol] + CoA [cytosol] + H+ [periplasm] + Hexanoate (n-C6:0) [periplasm] => AMP [cytosol] + H+ [cytosol] + Hexanoyl-CoA (n-C6:0CoA) [cytosol] + Diphosphate [cytosol] | several | - | NP_767959.1 or NP_769588.1 or NP_770496.1 or NP_773933.1 or NP_774423.1 or NP_774504.1 | -
Fatty-acid-CoA thioesterase (hexanoate) | H2O + Hexanoyl-CoA (n-C6:0CoA) => CoA + H+ + Hexanoate (n-C6:0) | cytosol | - | NP_767244.1 | -
Fatty-acid-CoA ligase (octanoate transport via vectoral Co-A coupling) | ATP [cytosol] + CoA [cytosol] + H+ [periplasm] + Octanoate (n-C8:0) [periplasm] => AMP [cytosol] + H+ [cytosol] + Octanoyl-CoA (n-C8:0CoA) [cytosol] + Diphosphate [cytosol] | several | - | NP_767959.1 or NP_769588.1 or NP_770496.1 or NP_773933.1 or NP_774423.1 or NP_774504.1 | -
Fatty-acid-CoA thioesterase (octanoate) | H2O + Octanoyl-CoA (n-C8:0CoA) => CoA + H+ + Octanoate (n-C8:0) | cytosol | - | NP_767244.1 | -
Glucosamine-1-phosphate N-acetyltransferase | Acetyl-CoA + D-Glucosamine 1-phosphate => N-Acetyl-D-glucosamine 1-phosphate + CoA + H+ | cytosol | 2.3.1.157 | NP_771248.1 or NP_772634.1 | -
UDP-N-acetylglucosamine diphosphorylase | N-Acetyl-D-glucosamine 1-phosphate + H+ + UTP => Diphosphate + UDP-N-acetyl-D-glucosamine | cytosol | 2.7.7.23 | NP_771248.1 or NP_772634.1 | -
UDP-N-acetylglucosamine 1-carboxyvinyltransferase | Phosphoenolpyruvate + UDP-N-acetyl-D-glucosamine => Phosphate + UDP-N-acetyl-3-O-(1-carboxyvinyl)-D-glucosamine | cytosol | 2.5.1.7 | NP_767462.1 | -
UDP-N-acetylenolpyruvoylglucosamine reductase | H+ + NADPH + UDP-N-acetyl-3-O-(1-carboxyvinyl)-D-glucosamine => NADP+ + UDP-N-acetylmuramate | cytosol | 1.3.1.98 | NP_773240.1 | -
UDP-N-acetylmuramoyl-L-alanine synthetase | L-Alanine + ATP + UDP-N-acetylmuramate => ADP + H+ + Phosphate + UDP-N-acetylmuramoyl-L-alanine | cytosol | 6.3.2.8 | NP_773241.1 | -
UDP-N-acetylmuramoyl-L-alanyl-D-glutamate synthetase | ATP + D-Glutamate + UDP-N-acetylmuramoyl-L-alanine => ADP + H+ + Phosphate + UDP-N-acetylmuramoyl-L-alanyl-D-glutamate | cytosol | 6.3.2.9 | NP_773244.1 | -
UDP-N-acetylmuramoyl-L-alanyl-D-glutamyl-meso-2,6-diaminopimelate synthetase | Meso-2,6-Diaminoheptanedioate + ATP + UDP-N-acetylmuramoyl-L-alanyl-D-glutamate => ADP + H+ + Phosphate + UDP-N-acetylmuramoyl-L-alanyl-D-gamma-glutamyl-meso-2,6-diaminopimelate | cytosol | 6.3.2.13 | NP_773247.1 | -
Glucose-1-phosphate thymidylyltransferase | DTTP + D-Glucose 1-phosphate + H+ => DTDPglucose + Diphosphate | cytosol | 2.7.7.24 | NP_772620.1 | -
DTDPglucose 4,6-dehydratase | DTDPglucose => DTDP-4-dehydro-6-deoxy-D-glucose + H2O | cytosol | 4.2.1.46 | NP_767233.1 or NP_770291.1 or NP_772063.1 or NP_772619.1 or NP_772629.1 | -
DTDP-4-dehydrorhamnose 3,5-epimerase | DTDP-4-dehydro-6-deoxy-D-glucose => DTDP-4-dehydro-6-deoxy-L-mannose | cytosol | 5.1.3.13 | - | -
DTDP-4-dehydrorhamnose reductase | DTDP-4-dehydro-6-deoxy-L-mannose + H+ + NADPH => DTDP-L-rhamnose + NADP+ | cytosol | 1.1.1.133 | - | -
UTP-glucose-1-phosphate uridylyltransferase (irreversible) | D-Glucose 1-phosphate + H+ + UTP => Diphosphate + UDPglucose | cytosol | 2.7.7.9 | NP_768139.1 | -
UDPglucose 6-dehydrogenase | H2O + 2 NAD+ + UDPglucose => 3 H+ + 2 NADH + UDP-D-glucuronate | cytosol | 1.1.1.22 | NP_772936.1 or NP_774769.1 | -
Glutamine-fructose-6-phosphate transaminase | D-Fructose 6-phosphate + L-Glutamine => D-Glucosamine 6-phosphate + L-Glutamate | cytosol | 2.6.1.16 | NP_771247.1 | -
Phosphoglucosamine mutase | D-Glucosamine 1-phosphate <=> D-Glucosamine 6-phosphate | cytosol | 5.4.2.10 | NP_769029.1 or NP_774048.1 | -
Glutamate racemase | D-Glutamate <=> L-Glutamate | cytosol | 5.1.1.3 | NP_772342.1 | -
Murein D,D-carboxypeptidase (murein5px4p) (periplasm) | H2O + Two disacharide linked murein units, pentapeptide crosslinked tetrapeptide (A2pm->D-ala) (middle of chain) => D-Alanine + Two disacharide linked murein units, tetrapeptide corsslinked tetrapeptide (A2pm->D-ala) (middle of chain) | extracellular space | 3.4.16.4 | NP_767960.1 | -
Murein D,D-carboxypeptidase (murein5px4px4p) (periplasm) | H2O + Three disacharide linked murein units (pentapeptide crosslinked tetrapeptide (A2pm->D-ala) tetrapeptide corsslinked tetrapeptide (A2pm->D-ala)) (middle of chain) => D-Alanine + Three disacharide linked murein units (tetrapeptide crosslinked tetrapeptide (A2pm->D-ala) & tetrapeptide corsslinked tetrapeptide (A2pm->D-ala)) (middle of chain) | extracellular space | 3.4.16.4 | NP_767960.1 | -
Murein D,D-carboxypeptidase (murein5p5p) (periplasm) | H2O + Two linked disacharide pentapeptide murein units (uncrosslinked, middle of chain) => D-Alanine + Two linked disacharide pentapeptide and tetrapeptide murein units (uncrosslinked, middle of chain) | extracellular space | 3.4.16.4 | NP_767960.1 | -
Murein D,D-carboxypeptidase (murein5p4p) (periplasm) | H2O + Two linked disacharide pentapeptide and tetrapeptide murein units (uncrosslinked, middle of chain) => D-Alanine + Two linked disacharide tetrapeptide murein units (uncrosslinked, middle of chain) | extracellular space | 3.4.16.4 | NP_767960.1 | -
Murein D,D-carboxypeptidase (murein5p3p) (periplasm) | H2O + Two linked disacharide pentapeptide and tripeptide murein units (uncrosslinked, middle of chain) => D-Alanine + Two linked disacharide tetrapeptide and tripeptide murein units (uncrosslinked, middle of chain) | extracellular space | 3.4.16.4 | NP_767960.1 | -
Myo-inositol 1-phosphatase | H2O + 1D-myo-Inositol 1-phosphate => Myo-Inositol + Phosphate | cytosol | 3.1.3.25 | NP_768157.1 | -
Undecaprenyl-diphosphatase | H2O + Undecaprenyl diphosphate => H+ + Phosphate + Undecaprenyl phosphate | cytosol | - | NP_767356.1 | -
Undecaprenyl phosphate 4-amino-4-deoxy L-arabinose synthase | Undecaprenyl phosphate + Uridine 5''-diphospho-{beta}-4-deoxy-4-amino-L-arabinose => Undecaprenyl phosphate-4-amino-4-deoxy-L-arabinose + UDP | cytosol | - | NP_766753.1 or NP_774166.1 | -
GDP-mannose mannosyl hydrolase | GDP-D-mannose + H2O => GDP + H+ + D-Mannose | cytosol | - | NP_769202.1 | -
GDP-mannose phyrophosphatase | GDP-D-mannose + H2O => GMP + 2 H+ + D-Mannose 1-phosphate | cytosol | 3.6.1.21 | NP_769207.1 | -
Mannose-1-phosphate guanylyltransferase (GDP) | GDP + H+ + D-Mannose 1-phosphate => GDP-D-mannose + Phosphate | cytosol | 2.7.7.22 | NP_772559.1 | -

Genes: NP_767409.1, NP_770450.1, NP_767870.1, NP_768786.1, NP_770365.1, NP_770553.1, NP_770723.1, NP_767410.1, NP_769169.1, NP_770725.1, NP_771660.1, NP_768964.1, NP_770891.1, NP_770724.1, NP_770045.1, NP_773078.1, NP_773239.1, NP_774869.1, NP_767411.1, NP_769269.1, NP_769783.1, NP_769634.1, NP_769636.1, NP_767244.1, NP_769070.1, NP_767959.1, NP_769588.1, NP_770496.1, NP_773933.1, NP_774423.1, NP_774504.1, NP_771248.1, NP_772634.1, NP_772620.1, NP_768139.1, NP_769202.1, NP_769207.1, NP_771247.1, NP_772342.1, NP_772559.1, NP_767960.1, NP_768157.1, NP_773245.1, NP_769029.1, NP_774048.1, NP_767233.1, NP_770291.1, NP_772063.1, NP_772619.1, NP_772629.1, NP_773247.1, NP_767462.1, NP_773242.1, NP_773244.1, NP_773241.1, NP_773240.1, NP_767356.1, NP_772936.1, NP_774769.1, NP_773246.1, NP_766753.1, NP_774166.1